Path2Models BMID000000142320: Tyrosine metabolism
Organism: Bdellovibrio bacteriovorus str. Tiberius
16 reactions and 9 genes.
The model assigns no subsystems; reactions are grouped by the KEGG pathway of their KEGG reaction, so a group may be only a fragment of its pathway. Arrows are two-way because the pipeline did not curate directions.

1. Succinate-semialdehyde:NADP+ oxidoreductase, EC 1.2.1.16, 1.2.1.79
   2 H(+) + succinate(2-) + NADPH ⇌ 4-oxobutanoate + H2O + NADP(+)  (intracellular)
   Genes: Bdt_1899
   KEGG R00714

2. Succinate-semialdehyde:NAD+ oxidoreductase, EC 1.2.1.16, 1.2.1.24
   2 H(+) + NADH(2-) + succinate(2-) ⇌ 4-oxobutanoate + H2O + NAD(+)  (intracellular)
   Genes: Bdt_1899
   KEGG R00713

3. 3,4-dihydroxyphenylethyleneglycol:NAD+ oxidoreductase, EC 1.1.1.1
   3,4-dihydroxyphenylethyleneglycol + NAD(+) ⇌ H(+) + NADH(2-) + 3,4-dihydroxymandelaldehyde  (intracellular)
   Genes: Bdt_0860 or Bdt_2744
   KEGG R04880

4. 4-[(1R)-2-Amino-1-hydroxyethyl]-1,2-benzenediol:oxygen oxidoreductase(deaminating)(flavin-containing), EC 1.4.3.4
   H(+) + H2O + dioxygen + noradrenaline ⇌ H(+) + NH4(+) + 3,4-dihydroxymandelaldehyde + hydrogen peroxide  (intracellular)
   Genes: Bdt_2476
   KEGG R02532

5. 4-[(1R)-1-Hydroxy-2-(methylamino)ethyl]-1,2-benzenediol:oxygen oxidoreductase(deaminating)(flavin-containing), EC 1.4.3.4
   H2O + R-adrenaline + dioxygen ⇌ 3,4-dihydroxymandelaldehyde + hydrogen peroxide + methylammonium  (intracellular)
   Genes: Bdt_2476
   KEGG R02919

6. L-Metanephrine:oxygen oxidoreductase (deaminating) (flavin-containing), EC 1.4.3.4
   H(+) + H2O + dioxygen + Metanephrine ⇌ H(+) + 3-methoxy-4-hydroxyphenylglycolaldehyde + hydrogen peroxide + methylammonium  (intracellular)
   Genes: Bdt_2476
   KEGG R04894

7. L-Normetanephrine:oxygen oxidoreductase (deaminating) (copper-containing), EC 1.4.3.4
   H2O + dioxygen + L-Normetanephrine ⇌ NH4(+) + 3-methoxy-4-hydroxyphenylglycolaldehyde + hydrogen peroxide  (intracellular)
   Genes: Bdt_2476
   KEGG R04893

8. 4-(2-Aminoethyl)-1,2-benzenediol:oxygen oxidoreductase(deaminating)(flavin-containing), EC 1.4.3.21, 1.4.3.4, 1.4.3.6, 1.4.9.2
   H2O + dopamine + dioxygen ⇌ 3,4-dihydroxyphenylacetaldehyde + NH4(+) + hydrogen peroxide  (intracellular)
   Genes: Bdt_2476
   KEGG R04300

9. 3-Methoxytyramine:oxygen oxidoreductase (deaminating) (copper-containing), EC 1.4.3.4
   H2O + 3-methoxytyramine + dioxygen ⇌ NH4(+) + hydrogen peroxide + (4-hydroxy-3-methoxyphenyl)acetaldehyde  (intracellular)
   Genes: Bdt_2476
   KEGG R04890

10. Tyramine:oxygen oxidoreductase(deaminating)(flavin-containing), EC 1.4.3.21, 1.4.3.22, 1.4.3.4, 1.4.3.6, 1.4.9.2
   H2O + dioxygen + tyramine ⇌ NH4(+) + hydrogen peroxide + (4-hydroxyphenyl)acetaldehyde  (intracellular)
   Genes: Bdt_2476
   KEGG R02382

11. L-Tyrosine:oxygen oxidoreductase (deaminating), EC 1.4.3.2
   H(+) + H2O + dioxygen + L-tyrosine zwitterion ⇌ H(+) + NH4(+) + 3-(4-hydroxyphenyl)pyruvate + hydrogen peroxide  (intracellular)
   Genes: Bdt_0594 or Bdt_1002
   KEGG R00729

12. 4-Hydroxyphenylpyruvate:oxygen oxidoreductase (hydroxylating,decarboxylating), EC 1.13.11.27
   CO(2) + homogentisate ⇌ 3-(4-hydroxyphenyl)pyruvate + dioxygen  (intracellular)
   Genes: Bdt_3450
   KEGG R02521

13. L-tyrosine:2-oxoglutarate aminotransferase, EC 2.6.1.1, 2.6.1.5, 2.6.1.57, 2.6.1.9
   2-oxoglutarate + L-tyrosine zwitterion ⇌ 3-(4-hydroxyphenyl)pyruvate + L-glutamate  (intracellular)
   Genes: Bdt_0594 or Bdt_1002
   KEGG R00734

14. L-tyrosine:pyruvate aminotransferase, EC 2.6.1.58
   pyruvate + L-tyrosine zwitterion ⇌ 3-(4-hydroxyphenyl)pyruvate + L-alanine zwitterion  (intracellular)
   Genes: Bdt_0594 or Bdt_1002
   KEGG R09254

15. Homogentisate:oxygen 1,2-oxidoreductase (decyclizing), EC 1.13.11.5
   H(+) + 4-maleylacetoacetate ⇌ homogentisate + dioxygen  (intracellular)
   Genes: Bdt_3115
   KEGG R02519

16. 4-fumarylacetoacetate fumarylhydrolase, EC 3.7.1.2
   H2O + 4-fumarylacetoacetate(2-) ⇌ H(+) + acetoacetate + fumarate(2-)  (intracellular)
   Genes: Bdt_0289
   KEGG R01364

Genes: Bdt_3450, Bdt_1899, Bdt_2476, Bdt_0860, Bdt_2744, Bdt_3115, Bdt_0594, Bdt_1002, Bdt_0289